DNA replication - Bacillus thuringiensis serovar kurstaki YBT-1520
KEGG pathway bthr03030
Organism: Bacillus thuringiensis serovar kurstaki YBT-1520 (Prokaryotes > Bacteria > Bacilli > Bacillus)
The steps and any description are KEGG's general ones. This genome's genes are matched to them by orthology.
Only part of this genome's gene assignments is listed here.
Class: Genetic Information Processing > Replication and repair

## Genes
  ligA (YBT1520_02065): NAD-dependent DNA ligase LigA [K01972; EC 6.5.1.2]
  dnaG (YBT1520_22810): DNA primase [K02316; EC 2.7.7.101]
  YBT1520_24235: DNA polymerase I [K02335; EC 2.7.7.7]
  dnaE (YBT1520_24320): DNA polymerase III DnaE [K02337; EC 2.7.7.7]
  YBT1520_00010: DNA polymerase III subunit beta [K02338; EC 2.7.7.7]
  YBT1520_16320: DNA polymerase III subunit beta [K02338; EC 2.7.7.7]
  YBT1520_31896: DNA polymerase III, beta subunit [K02338; EC 2.7.7.7]
  holA (YBT1520_22960): DNA polymerase III subunit delta [K02340; EC 2.7.7.7]
  YBT1520_00130: DNA polymerase III subunit delta' [K02341; EC 2.7.7.7]
  YBT1520_19200: DNA polymerase III subunit epsilon [K02342; EC 2.7.7.7]
  YBT1520_00090: DNA polymerase III subunits gamma and tau [K02343; EC 2.7.7.7]
  YBT1520_11880: single-stranded DNA-binding protein [K03111]
  YBT1520_29190: single-stranded DNA-binding protein [K03111]
  rnhB (YBT1520_20380): ribonuclease HII [K03470; EC 3.1.26.4]
  polC (YBT1520_20275): DNA polymerase III PolC [K03763; EC 2.7.7.7]
